Ascorbate and aldarate metabolism in Propionibacterium acnes HL096PA1
Subsystem of Path2Models BMID000000142434, a genome-scale metabolic model of Propionibacterium acnes HL096PA1. It holds 4 reactions and 5 genes.
The model assigns no subsystems; reactions are grouped by the KEGG pathway of their KEGG reaction, so a group may be only a fragment of its pathway. Arrows are two-way because the pipeline did not curate directions.

1. L-ribulose-5-phosphate 4-epimerase, EC 5.1.3.4
   D-xylulose 5-phosphate(2-) ⇌ L-ribulose 5-phosphate(2-)  (intracellular)
   Genes: PAGK_1267 or PAGK_2233

2. L-ribulose-5-phosphate 3-epimerase, EC 5.-.-.-, 5.1.3.1, 5.1.3.22
   L-xylulose 5-phosphate(2-) ⇌ L-ribulose 5-phosphate(2-)  (intracellular)
   Genes: PAGK_1268

3. R07671, EC 2.7.1.69
   ascorbate + Protein N(pi)-phospho-L-histidine ⇌ Protein histidine + L-ascorbate-6-phosphate  (intracellular)
   Genes: PAGK_0462

4. 3-dehydro-L-gulonate-6-phosphate carboxy-lyase, EC 4.1.1.85
   H(+) + 3-dehydro-L-gulonate 6-phosphate ⇌ L-xylulose 5-phosphate(2-) + CO(2)  (intracellular)
   Genes: PAGK_1269